A KEGG organism pathway
Organism: Bacillus anthracis A16R (Prokaryotes > Bacteria > Bacilli > Bacillus)
Genes are placed on KEGG's reference pathway by orthology. The organism may not use every step.

Reaction sequence 1
1. 5-(2-Hydroxyethyl)-4-methylthiazole => 4-Methyl-5-(2-phosphooxyethyl)thiazole. ATP + 5-(2-Hydroxyethyl)-4-methylthiazole <=> ADP + 4-Methyl-5-(2-phosphooxyethyl)thiazole (R04448, EC 2.7.1.50). Catalysed by hydroxyethylthiazole kinase: A16R_04220.
2. New starting compound: 4-Amino-5-hydroxymethyl-2-methylpyrimidine => 4-Amino-2-methyl-5-(phosphooxymethyl)pyrimidine. ATP + 4-Amino-5-hydroxymethyl-2-methylpyrimidine <=> ADP + 4-Amino-2-methyl-5-(phosphooxymethyl)pyrimidine (R03471, EC 2.7.1.49). Catalysed by hydroxymethylpyrimidine/phosphomethylpyrimidine kinase: A16R_08270.
3. 4-Amino-2-methyl-5-(phosphooxymethyl)pyrimidine => 4-Amino-5-hydroxymethyl-2-methylpyrimidine diphosphate. ATP + 4-Amino-2-methyl-5-(phosphooxymethyl)pyrimidine <=> ADP + 4-Amino-5-hydroxymethyl-2-methylpyrimidine diphosphate (R04509, EC 2.7.4.7). Catalysed by hydroxymethylpyrimidine/phosphomethylpyrimidine kinase: A16R_08270.
4. 4-Amino-5-hydroxymethyl-2-methylpyrimidine diphosphate + 4-Methyl-5-(2-phosphooxyethyl)thiazole => Thiamin monophosphate. 4-Amino-5-hydroxymethyl-2-methylpyrimidine diphosphate + 4-Methyl-5-(2-phosphooxyethyl)thiazole <=> Diphosphate + Thiamin monophosphate (R03223, EC 2.5.1.3). Catalysed by thiamine-phosphate pyrophosphorylase: A16R_04230.

Reaction sequence 2 (genes listed for only part of it)
1. Sulfur-carrier protein => Adenylyl-[sulfur-carrier protein]. Sulfur-carrier protein + ATP <=> Adenylyl-[sulfur-carrier protein] + Diphosphate (R07459, EC 2.7.7.73). Catalysed by sulfur carrier protein ThiS adenylyltransferase: A16R_08260.
2. Adenylyl-[sulfur-carrier protein] => Thiocarboxy-[sulfur-carrier protein]. [Enzyme]-S-sulfanylcysteine + Adenylyl-[sulfur-carrier protein] + Reduced acceptor <=> AMP + Thiocarboxy-[sulfur-carrier protein] + [Enzyme]-cysteine + Acceptor (R07461, EC 2.8.1.4). Catalysed by tRNA uracil 4-sulfurtransferase: A16R_49540.
3. New starting compound: Glycine => Iminoglycine. Glycine + Oxygen <=> Iminoglycine + Hydrogen peroxide (R07463, EC 1.4.3.19). Catalysed by glycine oxidase: A16R_08230.
4. 1-Deoxy-D-xylulose 5-phosphate + Iminoglycine + Thiocarboxy-[sulfur-carrier protein] => 2-[(2R,5Z)-2-Carboxy-4-methylthiazol-5(2H)-ylidene]ethyl phosphate. 1-Deoxy-D-xylulose 5-phosphate + Iminoglycine + Thiocarboxy-[sulfur-carrier protein] <=> 2-[(2R,5Z)-2-Carboxy-4-methylthiazol-5(2H)-ylidene]ethyl phosphate + Sulfur-carrier protein + 2 H2O (R10247, EC 2.8.1.10). Catalysed by thiazole synthase: A16R_08250.
5. 2-[(2R,5Z)-2-Carboxy-4-methylthiazol-5(2H)-ylidene]ethyl phosphate <=> 2-(2-Carboxy-4-methylthiazol-5-yl)ethyl phosphate (R09977, EC 5.3.99.10). Catalysed by thiazole tautomerase (transcriptional regulator TenI): A16R_08220.
6. New starting compound: Aminoimidazole ribotide => 4-Amino-2-methyl-5-(phosphooxymethyl)pyrimidine. Aminoimidazole ribotide + S-Adenosyl-L-methionine <=> 4-Amino-2-methyl-5-(phosphooxymethyl)pyrimidine + 5'-Deoxyadenosine + L-Methionine + Formate + CO (R03472, EC 4.1.99.17). Catalysed by phosphomethylpyrimidine synthase: A16R_55390.
7. 4-Amino-2-methyl-5-(phosphooxymethyl)pyrimidine => 4-Amino-5-hydroxymethyl-2-methylpyrimidine diphosphate. Reaction R04509 (A16R_08270), as in step 3 of reaction sequence 1.
8. 4-Amino-5-hydroxymethyl-2-methylpyrimidine diphosphate + 2-(2-Carboxy-4-methylthiazol-5-yl)ethyl phosphate => Thiamin monophosphate. 4-Amino-5-hydroxymethyl-2-methylpyrimidine diphosphate + 2-(2-Carboxy-4-methylthiazol-5-yl)ethyl phosphate <=> Thiamin monophosphate + Diphosphate + CO2 (R10712, EC 2.5.1.3). Catalysed by thiamine-phosphate pyrophosphorylase: A16R_04230.
9. Thiamin monophosphate => Thiamin diphosphate. Reaction R00617. No gene is listed for this step.

Further reactions
- Thiamin monophosphate => Thiamine. Thiamin monophosphate + H2O <=> Thiamine + Orthophosphate (R02135, EC 3.1.3.1, 3.1.3.100). Catalysed by alkaline phosphatase: A16R_46280, A16R_30740; ribosome biogenesis GTPase / thiamine phosphate phosphatase: A16R_20750, A16R_60070.
- Thiamine => Thiamin diphosphate. ATP + Thiamine <=> AMP + Thiamin diphosphate (R00619, EC 2.7.6.2). Catalysed by thiamine pyrophosphokinase: A16R_40520.
- Thiamin diphosphate => Thiamin monophosphate. Thiamin diphosphate + H2O <=> Thiamin monophosphate + Orthophosphate (R00615, EC 3.6.1.-). Catalysed by ribosome biogenesis GTPase / thiamine phosphate phosphatase: A16R_20750, A16R_60070.
- Thiamin diphosphate => Thiamin triphosphate. Thiamin diphosphate + ADP <=> Thiamin triphosphate + AMP (R11319, EC 2.7.4.3). Catalysed by adenylate kinase: A16R_01410.
- Thiamine => 4-Amino-5-hydroxymethyl-2-methylpyrimidine + 5-(2-Hydroxyethyl)-4-methylthiazole. Thiamine + H2O <=> 4-Amino-5-hydroxymethyl-2-methylpyrimidine + 5-(2-Hydroxyethyl)-4-methylthiazole + H+ (R02133, EC 3.5.99.2). Catalysed by thiaminase (transcriptional activator TenA): A16R_08180, A16R_26820.
- N-Formyl-4-amino-5-aminomethyl-2-methylpyrimidine => 4-Amino-5-aminomethyl-2-methylpyrimidine. N-Formyl-4-amino-5-aminomethyl-2-methylpyrimidine + H2O <=> 4-Amino-5-aminomethyl-2-methylpyrimidine + Formate (R11313, EC 3.5.1.-). Catalysed by formylaminopyrimidine deformylase: A16R_05380.
- 4-Amino-5-aminomethyl-2-methylpyrimidine => 4-Amino-5-hydroxymethyl-2-methylpyrimidine. 4-Amino-5-aminomethyl-2-methylpyrimidine + H2O <=> 4-Amino-5-hydroxymethyl-2-methylpyrimidine + Ammonia (R09993, EC 3.5.99.2). Catalysed by thiaminase (transcriptional activator TenA): A16R_08180, A16R_26820.
- D-Glyceraldehyde 3-phosphate + Pyruvate => 1-Deoxy-D-xylulose 5-phosphate. Pyruvate + D-Glyceraldehyde 3-phosphate <=> 1-Deoxy-D-xylulose 5-phosphate + CO2 (R05636, EC 2.2.1.7). Catalysed by 1-deoxy-D-xylulose-5-phosphate synthase: A16R_44500.
- [Enzyme]-cysteine + L-Cysteine => [Enzyme]-S-sulfanylcysteine. [Enzyme]-cysteine + L-Cysteine <=> [Enzyme]-S-sulfanylcysteine + L-Alanine (R07460, EC 2.8.1.7). Catalysed by cysteine desulfurase: A16R_46830, A16R_60360, A16R_49550.

This pathway is Thiamine metabolism - Bacillus anthracis A16R.
KEGG pathway banr00730
Class: Metabolism > Metabolism of cofactors and vitamins

Modules complete in this genome
- Thiamine salvage pathway, HMP/HET => TMP (M00899)
